One subsystem of AGORA 1.03 Rhodococcus equi NBRC 101255 = C 701, a genome-scale metabolic model of Rhodococcus equi NBRC 101255 = C 701: 21 reactions and 17 genes.

- L-aspartate(1-) + Water + O2 → Hydrogen peroxide + Ammonium + Oxaloacetate in the cytosol. L-aspartate oxidase (EC 1.4.3.16, 1.4.3.2), encoded by g.208134.CDS.2252.
- L-aspartate(1-) + Fumarate → proton + Iminoaspartate + Succinate in the cytosol. L-aspartate oxidase (EC 1.5.99), no gene assigned.
- Dihydroxyacetone phosphate + Iminoaspartate → 2 Water + hydrogenphosphate + quinolinate(2-) in the cytosol. quinolinate synthase (EC 2.5.1.72), encoded by g.208134.CDS.2114.
- 2 proton + 5-Phospho-alpha-D-ribose 1-diphosphate + quinolinate(2-) → carbon dioxide + Nicotinate D-ribonucleotide + Diphosphate in the cytosol. Nicotinate-Nucleotide Diphosphorylase (Carboxylating) (EC 2.4.2.19), encoded by g.208134.CDS.2766.
- ATP + proton + Nicotinate D-ribonucleotide → Deamino-NAD+ + Diphosphate in the cytosol. Nicotinate-Nucleotide Adenylyltransferase (EC 2.7.7.1, 2.7.7.18), encoded by g.208134.CDS.3497 or g.208134.CDS.3497.
- ATP + Deamino-NAD+ + Ammonium → AMP + proton + Nicotinamide adenine dinucleotide + Diphosphate in the cytosol. NAD synthase (nh3) (EC 6.3.1.5, 6.3.5.1), encoded by g.208134.CDS.3130.
- ATP + Deamino-NAD+ + L-glutamine + Water → AMP + L-glutamate(1-) + proton + Nicotinamide adenine dinucleotide + Diphosphate in the cytosol. NAD Synthase (Glutamine-Hydrolysing) (EC 6.3.5.1), no gene assigned.
- 5,6-Dimethylbenzimidazole + Nicotinate D-ribonucleotide → N1-(5-Phospho-alpha-D-ribosyl)-5,6-dimethylbenzimidazole + proton + Nicotinate in the cytosol. Nicotinate-nucleotide dimethylbenzimidazole phosphoribosyltransferase (EC 2.4.2.21), encoded by g.208134.CDS.2570.
- proton + Nicotinate + 5-Phospho-alpha-D-ribose 1-diphosphate → Nicotinate D-ribonucleotide + Diphosphate in the cytosol. NAPRTase (EC 2.4.2.11), encoded by g.208134.CDS.1161.
- Water + Nicotinate D-ribonucleotide → Nicotinate D-ribonucleoside + hydrogenphosphate in the cytosol. Nicotinate D-Ribonucleotide Phosphohydrolase (EC 3.1.3.-, 3.1.3.5), encoded by g.208134.CDS.214.
- proton + Nicotinate + alpha-D-Ribose 1-phosphate ⇌ Nicotinate D-ribonucleoside + hydrogenphosphate in the cytosol. nucleotide phosphatase (EC 2.4.2.1), encoded by g.208134.CDS.3115.
- L-aspartate(1-) + O2 → Hydrogen peroxide + proton + Iminoaspartate in the cytosol. L-aspartate oxidase (EC 1.4.3.16), encoded by g.208134.CDS.2252.
- ATP + Nicotinamide adenine dinucleotide → ADP + proton + Nicotinamide adenine dinucleotide phosphate in the cytosol. NAD Kinase (EC 2.7.1.23), encoded by g.208134.CDS.2320.
- dTTP + Nicotinamide adenine dinucleotide → dTDP + proton + Nicotinamide adenine dinucleotide phosphate in the cytosol. NAD kinase (dTTP) (EC 2.7.1.23), encoded by g.208134.CDS.2320.
- Water + Nicotinamide adenine dinucleotide → ADPribose + proton + Nicotinamide in the cytosol. NAD Nucleosidase (EC 3.2.2.5, 3.2.2.6, 3.5.1.-), no gene assigned.
- Water + Nicotinamide → Nicotinate + Ammonium in the cytosol. nicotinamidase (EC 3.5.1.19), encoded by g.208134.CDS.1034 or g.208134.CDS.2202.
- hydrogenphosphate + N-Ribosylnicotinamide ⇌ proton + Nicotinamide + alpha-D-Ribose 1-phosphate in the cytosol. Purine-Nucleoside Phosphorylase (EC 2.4.2, 2.4.2.1), encoded by g.208134.CDS.3115.
- ATP + proton + NMN → Nicotinamide adenine dinucleotide + Diphosphate in the cytosol. nicotinamide-nucleotide adenylyltransferase (EC 2.7.7.1, 2.7.7.18), encoded by g.208134.CDS.1195 or g.208134.CDS.3497.
- ADP + proton + NMN → ATP + N-Ribosylnicotinamide in the cytosol. NMN phosphatase, encoded by g.208134.CDS.1195 or g.208134.CDS.2705.
- Nicotinamide adenine dinucleotide + Nicotinamide adenine dinucleotide phosphate - reduced ⇌ Nicotinamide adenine dinucleotide - reduced + Nicotinamide adenine dinucleotide phosphate in the cytosol. NAD(P) transhydrogenase (B-specific), encoded by (g.208134.CDS.1610 or g.208134.CDS.1739) or g.208134.CDS.1614.
- 2 proton [extracellular space] + Nicotinamide adenine dinucleotide - reduced [cytosol] + Nicotinamide adenine dinucleotide phosphate [cytosol] → 2 proton [cytosol] + Nicotinamide adenine dinucleotide [cytosol] + Nicotinamide adenine dinucleotide phosphate - reduced [cytosol]. NAD(P) transhydrogenase (EC 1.6.1.1), encoded by (g.208134.CDS.1610 or g.208134.CDS.1739) and g.208134.CDS.1614.

Subsystem: NAD metabolism